ARGSYN-SUCC-PWY in an organism or community that the file does not name
Subsystem of GCA_002959915.1 (dienerlab/2026_strain_course), a genome-scale metabolic model of an organism or community that the file does not name. It holds 5 reactions and 5 genes.

- H2O + 2 ATP + L-Glutamine + H2CO3 => Phosphate + 2 H+ + 2 ADP + L-Glutamate + Carbamoylphosphate in the cytosol. hydrogen-carbonate:L-glutamine amido-ligase (ADP-forming, carbamate-phosphorylating) (EC 6.3.5.5), encoded by PPDE01000011_1_35 and PPDE01000011_1_36.
- 2-Oxoglutarate + N2-Succinyl-L-ornithine <=> L-Glutamate + N-Succinyl-L-glutamate 5-semialdehyde in the cytosol. N2-succinyl-L-ornithine:2-oxoglutarate 5-aminotransferase (EC 2.6.1.81), encoded by PPDE01000010_1_15.
- ATP + L-Aspartate + Citrulline => PPi + 2 H+ + AMP + L-Argininosuccinate in the cytosol. L-Citrulline:L-aspartate ligase (AMP-forming) (EC 6.3.4.5), encoded by PPDE01000003_1_126.
- L-Argininosuccinate <=> Fumarate + L-Arginine in the cytosol. 2-(Nomega-L-arginino)succinate arginine-lyase (fumarate-forming) (EC 4.3.2.1), encoded by PPDE01000003_1_127.
- NH3 + 2 ATP + H2CO3 => Phosphate + 2 H+ + 2 ADP + Carbamoylphosphate in the cytosol. rxn07456 (EC 6.3.5.5), encoded by PPDE01000011_1_35 and PPDE01000011_1_36.